Lysine biosynthesis in Propionibacterium freudenreichii subsp. shermanii (strain ATCC 9614 / CIP 103027 / CIRM-BIA1)
Subsystem of Path2Models BMID000000141126, a genome-scale metabolic model of Propionibacterium freudenreichii subsp. shermanii (strain ATCC 9614 / CIP 103027 / CIRM-BIA1). It holds 14 reactions and 13 genes.
The model assigns no subsystems; reactions are grouped by the KEGG pathway of their KEGG reaction, so a group may be only a fragment of its pathway. Arrows are two-way because the pipeline did not curate directions.

1. ATP:L-aspartate 4-phosphotransferase (MNXR861_i), EC 2.7.2.4
   ATP + L-aspartate(1-) <-> 4-phosphonato-L-aspartic acid(2-) + ADP  (intracellular)
   Genes: PFREUD_03880

2. L-Aspartate-4-semialdehyde:NADP+ oxidoreductase (phosphorylating) (MNXR832_i), EC 1.2.1.11
   H(+) + 4-phosphonato-L-aspartic acid(2-) + NADPH <-> L-aspartate 4-semialdehyde + NADP(+) + phosphate  (intracellular)
   Genes: PFREUD_20100

3. L-Homoserine:NAD+ oxidoreductase (MNXR3044_i), EC 1.1.1.3
   H(+) + NADH(2-) + L-aspartate 4-semialdehyde <-> L-homoserine zwitterion + NAD(+)  (intracellular)
   Genes: PFREUD_10320

4. L-homoserine:NADP+ oxidoreductase (MNXR3045_i), EC 1.1.1.3
   H(+) + L-aspartate 4-semialdehyde + NADPH <-> L-homoserine zwitterion + NADP(+)  (intracellular)
   Genes: PFREUD_10320

5. 2,3,4,5-Tetrahydrodipicolinate:NADP+ oxidoreductase (MNXR1556_i), EC 1.3.1.26
   H(+) + NADPH + (S)-2,3-dihydrodipicolinate <-> (S)-2,3,4,5-tetrahydrodipicolinate(2-) + NADP(+)  (intracellular)
   Genes: PFREUD_14560

6. 2,3,4,5-Tetrahydrodipicolinate:NAD+ oxidoreductase (MNXR15595_i), EC 1.3.1.26
   H(+) + NADH(2-) + (S)-2,3-dihydrodipicolinate <-> (S)-2,3,4,5-tetrahydrodipicolinate(2-) + NAD(+)  (intracellular)
   Genes: PFREUD_14560

7. Succinyl-CoA:2,3,4,5-tetrahydropyridine-2,6-dicarboxylate N-succinyltransferase (MNXR5036_i), EC 2.3.1.117
   H2O + (S)-2,3,4,5-tetrahydrodipicolinate(2-) + succinyl-CoA(5-) <-> CoA + L-2-succinylamino-6-oxoheptanedioate(3-)  (intracellular)
   Genes: PFREUD_16250

8. L-aspartate-4-semialdehyde hydro-lyase [adding pyruvate and cyclizing; (2S,4S)-4-hydroxy-2,3,4,5-tetrahydrodipicolinate-forming] (MNXR61396_i), EC 4.3.3.-, 4.3.3.7
   pyruvate + L-aspartate 4-semialdehyde <-> H(+) + H2O + (4S)-4-hydroxy-2,3,4,5-tetrahydro-(2S)-dipicolinate  (intracellular)
   Genes: PFREUD_16160

9. UDP-N-acetylmuramoyl-L-alanyl-D-glutamyl-meso-2,6-diaminoheptanedioate:D-alanyl-D-alanine ligase(ADP-forming) (MNXR5251_i), EC 6.3.2.10, 6.3.2.15
   H(+) + UDP-N-acetylmuramoyl-L-alanyl-D-glutamyl-6-carboxy-L-lysyl-D-alanyl-D-alanine + ADP + phosphate <-> UDP-N-acetylmuramoyl-L-alanyl-D-gamma-glutamyl-meso-2,6-diaminoheptanedioate(4-) + ATP + D-alanyl-D-alanine  (intracellular)
   Genes: PFREUD_15540

10. UDP-N-acetylmuramoyl-L-alanyl-D-glutamate:(L)-meso-2,6-diaminoheptanedioate gamma-ligase (ADP-forming) (MNXR5186_i), EC 6.3.2.13
   H(+) + UDP-N-acetylmuramoyl-L-alanyl-D-gamma-glutamyl-meso-2,6-diaminoheptanedioate(4-) + ADP + phosphate <-> ATP + meso-2,6-diaminopimelic acid dizwitterion + UDP-N-acetylmuramoyl-L-alanyl-D-glutamate(4-)  (intracellular)
   Genes: PFREUD_15550

11. LL-2,6-Diaminoheptanedioate 2-epimerase (MNXR1432_i), EC 5.1.1.7
   (2S,6S)-2,6-diaminopimelic acid dizwitterion <-> meso-2,6-diaminopimelic acid dizwitterion  (intracellular)
   Genes: PFREUD_13070

12. meso-2,6-diaminoheptanedioate carboxy-lyase (L-lysine-forming) (MNXR1430_i), EC 4.1.1.20
   H(+) + meso-2,6-diaminopimelic acid dizwitterion <-> CO(2) + L-lysinium(1+)  (intracellular)
   Genes: PFREUD_10300

13. N-Succinyl-LL-2,6-diaminoheptanedioate amidohydrolase (MNXR4792_i), EC 3.5.1.18
   succinate(2-) + (2S,6S)-2,6-diaminopimelic acid dizwitterion <-> N-(3-carboxylatopropionyl)-LL-2,6-diaminopimelate(2-) + H2O  (intracellular)
   Genes: PFREUD_01750 or PFREUD_16240

14. 2-Hydroxybutane-1,2,4-tricarboxylate hydro-lyase (MNXR3441_i), EC 4.2.1.114, 4.2.1.36, 4.2.1.79
   H2O + but-1-ene-1,2,4-tricarboxylate <-> (2R)-homocitrate  (intracellular)
   Genes: PFREUD_12590